One subsystem of 698737.3 (emmamglass/PATHGENN), a genome-scale metabolic model of Staphylococcus lugdunensis HKU09-01: 12 reactions and 24 genes.
The model file names no subsystems; reactions are grouped by the subsystem or pathway that their identifiers have in BiGG, VMH, KEGG or MetaCyc, so a group may be only a fragment of its pathway.
The model names genes by KEGG entries, such as halu:HUG12_13545. These are probably homologs, not this organism's own genes.

1. (R)-S-Lactoylglutathione methylglyoxal-lyase (isomerizing), EC 4.4.1.5
   (R)-S-Lactoylglutathione ⇌ 2-Oxopropanal + GSH  (cytosol)
   Genes: halu:HUG12_13545 or hals:D7D81_08025 or hut:Huta_2185 or ppsc:EHS13_03290 or pola:BXQ17_01820

2. Glyoxalase Ii, EC 3.1.2.6
   H2O + (R)-S-Lactoylglutathione ⇌ D-Lactate + GSH + H+  (cytosol)
   Genes: mgos:DIU38_001690 or slh:YH65_03670 or roc:HF520_14930 or psel:GM415_13160 or myg:ASO20_01050 or slg:SLGD_01370 or eac:EAL2_808p00330

3. D-Lactate Dehydrogenase, EC 1.1.1.28
   NAD + D-Lactate ⇌ NADH + Pyruvate + H+  (cytosol)
   Genes: slg:SLGD_00476 or slg:SLGD_00428

4. NTP:pyruvate O2-phosphotransferase, EC 2.7.1.40
   NTP + Pyruvate ⇌ NDP + Phosphoenolpyruvate + H+  (cytosol)
   Genes: slg:SLGD_01232

5. Pyruvate Formate Lyase, EC 2.3.1.54
   CoA + Pyruvate ⇌ Acetyl-CoA + Formate  (cytosol)
   Genes: slg:SLGD_00171

6. Acetyl Adenylate:Coa Acetyltransferase, EC 6.2.1.1
   CoA + Acetyl adenylate ⇌ AMP + Acetyl-CoA + H+  (cytosol)
   Genes: slg:SLGD_00376 or slg:SLGD_01199

7. Pyruvate:oxygen 2-oxidoreductase (phosphorylating), EC 1.2.3.3
   O2 + Phosphate + Pyruvate + H+ → Acetylphosphate + CO2 + H2O2  (cytosol)
   Genes: slg:SLGD_00454

8. Acylphosphatase, EC 3.6.1.7
   H2O + Acetylphosphate → Phosphate + Acetate + H+  (cytosol)
   Genes: slg:SLGD_01498

9. ATP:acetate adenylyltransferase, EC 6.2.1.1
   ATP + Acetate → Acetyl adenylate + PPi  (cytosol)
   Genes: slg:SLGD_00376 or slg:SLGD_01199

10. 'malic' enzyme, EC 1.1.1.38, 1.1.1.39
   NAD + L-Malate ⇌ NADH + CO2 + Pyruvate  (cytosol)
   Genes: slg:SLGD_01228

11. Ppdk, EC 2.7.9.1
   ATP + Phosphate + Pyruvate → PPi + AMP + Phosphoenolpyruvate + 2 H+  (cytosol)
   Genes: slg:SLGD_00377

12. (S)-Malate:(acceptor) oxidoreductase, EC 1.1.5.4
   FAD + L-Malate ⇌ FADH2 + Oxaloacetate  (cytosol)
   Genes: slg:SLGD_00379 or slg:SLGD_00674

Subsystem: Pyruvate metabolism